One subsystem of filtered-Reactions.tbl (DriesClose/Validation-PaRMMoSaHN), a genome-scale metabolic model of an organism or community that the file does not name: 8 reactions and 6 genes.

1. sn-Glycerol-3-phosphate:NAD+ 2-oxidoreductase, EC 1.1.1.8
   H+ + NADH + Glycerone-phosphate -> NAD + Glycerol-3-phosphate  (cytosol)
   Genes: BPNJPA_08520

2. sn-Glycerol-3-phosphate:NADP+ 2-oxidoreductase, EC 1.1.1.94
   H+ + NADPH + Glycerone-phosphate -> NADP + Glycerol-3-phosphate  (cytosol)
   Genes: BPNJPA_08520

3. ATP:alpha-D-glucose-1-phosphate adenylyltransferase, EC 2.7.7.27
   ATP + Glucose-1-phosphate <-> PPi + ADPglucose  (cytosol)
   Genes: BPNJPA_01420 or BPNJPA_01425 or BPNJPA_14855

4. alpha-D-Glucose 1-phosphate 1,6-phosphomutase, EC 5.4.2.2, 2.7.5.1
   Glucose-1-phosphate <-> D-glucose-6-phosphate  (cytosol)
   Genes: BPNJPA_02975

5. D-Ribose 1,5-phosphomutase, EC 5.4.2.7, 2.7.5.6
   Ribose 1-phosphate <-> ribose-5-phosphate  (cytosol)
   Genes: BPNJPA_00425 or BPNJPA_02975

6. alpha-D-Hexose 1-phosphate 1,6-phosphomutase, EC 5.4.2.2, 2.7.5.1
   alpha-D-Hexose 1-phosphate <-> alpha-D-Hexose 6-phosphate  (cytosol)
   Genes: BPNJPA_02975

7. alpha-D-glucose 1,6-phosphomutase, EC 5.4.2.2, 2.7.5.1
   Glucose-1-phosphate <-> beta-D-Glucose 6-phosphate  (cytosol)
   Genes: BPNJPA_02975

8. D-Ribose 1,5-phosphomutase, EC 5.4.2.7, 2.7.5.6
   Ribose 1-phosphate <-> alpha-D-Ribose 5-phosphate  (cytosol)
   Genes: BPNJPA_00425 or BPNJPA_02975

Genes: BPNJPA_08520, BPNJPA_01420, BPNJPA_01425, BPNJPA_14855, BPNJPA_02975, BPNJPA_00425

Subsystem: glucosylglycerol biosynthesis